Pseudomonas aeruginosa NCGM2 S1 (Bhagyasri20/ScRNA_seq): Membrane Lipid Metabolism
Organism: Pseudomonas aeruginosa
25 reactions and 34 genes.
The model file names no subsystems; reactions are grouped by the subsystem or pathway that their identifiers have in BiGG, VMH, KEGG or MetaCyc, so a group may be only a fragment of its pathway.

reaction | equation | compartment | EC | gene rule | PMID
ACACT1r: Acetyl Coenzyme A C-Acetyltransferase | 2 Acetyl-CoA <-> Acetoacetyl-CoA + CoA | cytosol | 2.3.1.9 | (1089456.5.peg.4042 or 1089456.5.peg.2618 or 1089456.5.peg.748 or 1089456.5.peg.4573 or 1089456.5.peg.2953 or 1089456.5.peg.4119 or 1089456.5.peg.5102) or (1089456.5.peg.2618 or 1089456.5.peg.3552 or 1089456.5.peg.4573 or 1089456.5.peg.4700 or 1089456.5.peg.2953 or 1089456.5.peg.5102 or 1089456.5.peg.4042 or 1089456.5.peg.748 or 1089456.5.peg.4119) | -
HACD1: 3-hydroxyacyl-CoA dehydrogenase (acetoacetyl-CoA) | Acetoacetyl-CoA + H+ + NADH <-> (S)-3-hydroxybutanoyl-CoA(4-) + NAD+ | cytosol | 1.1.1.35 | (1089456.5.peg.2619 or 1089456.5.peg.4701 or 1089456.5.peg.6138 or 1089456.5.peg.4120 or 1089456.5.peg.5928 or 1089456.5.peg.2501) and 1089456.5.peg.2619 | -
ECOAH1: 3-hydroxyacyl-CoA dehydratase (3-hydroxybutanoyl-CoA) | (S)-3-hydroxybutanoyl-CoA(4-) <-> Crotonoyl-CoA(4-) + H2O | cytosol | 4.2.1.150, 4.2.1.17, 4.2.1.55 | 1089456.5.peg.1859 or 1089456.5.peg.2102 or 1089456.5.peg.5928 or 1089456.5.peg.543 or 1089456.5.peg.1267 or 1089456.5.peg.4120 or 1089456.5.peg.3807 or 1089456.5.peg.3940 or 1089456.5.peg.4545 | -
ACACT2r: Acetyl-CoA C-acyltransferase (butanoyl-CoA) (r) | Acetyl-CoA + Butanoyl-CoA <-> 3-oxy-hexanoyl CoA (n-C6:0 CoA) + CoA | cytosol | 2.3.1.16, 2.3.1.9 | (1089456.5.peg.4042 or 1089456.5.peg.2618 or 1089456.5.peg.748 or 1089456.5.peg.4573 or 1089456.5.peg.2953 or 1089456.5.peg.4119 or 1089456.5.peg.5102) or (1089456.5.peg.2618 or 1089456.5.peg.3552 or 1089456.5.peg.4573 or 1089456.5.peg.4700 or 1089456.5.peg.2953 or 1089456.5.peg.5102 or 1089456.5.peg.4042 or 1089456.5.peg.748 or 1089456.5.peg.4119) | -
HACD2: 3-hydroxyacyl-CoA dehydrogenase (3-oxohexanoyl-CoA) | 3-oxy-hexanoyl CoA (n-C6:0 CoA) + H+ + NADH <-> 3S-hydroxy-hexanoyl-CoA (n-C6:0 CoA) + NAD+ | cytosol | 1.1.1.211, 1.1.1.35 | (1089456.5.peg.2619 or 1089456.5.peg.4701 or 1089456.5.peg.6138 or 1089456.5.peg.4120 or 1089456.5.peg.5928 or 1089456.5.peg.2501) and 1089456.5.peg.2619 | -
ECOAH2: 3-hydroxyacyl-CoA dehydratase (3-hydroxyhexanoyl-CoA) | 3S-hydroxy-hexanoyl-CoA (n-C6:0 CoA) <-> H2O + Trans-2-hexenoyl-CoA | cytosol | 4.2.1.17, 4.2.1.74 | 1089456.5.peg.1859 or 1089456.5.peg.2102 or 1089456.5.peg.5928 or 1089456.5.peg.543 or 1089456.5.peg.1267 or 1089456.5.peg.4120 or 1089456.5.peg.3807 or 1089456.5.peg.3940 or 1089456.5.peg.4545 | -
ACACT3r: Acetyl-CoA C-acyltransferase (hexanoyl-CoA) (r) | Acetyl-CoA + Hexanoyl-CoA (n-C6:0CoA) <-> 3-Oxy-Octanoyl-CoA (n-C8:0 CoA) + CoA | cytosol | 2.3.1.9 | 1089456.5.peg.4042 or 1089456.5.peg.2618 or 1089456.5.peg.748 or 1089456.5.peg.4573 or 1089456.5.peg.2953 or 1089456.5.peg.4119 or 1089456.5.peg.5102 | -
HACD3: 3-hydroxyacyl-CoA dehydrogenase (3-oxooctanoyl-CoA) | 3-Oxy-Octanoyl-CoA (n-C8:0 CoA) + H+ + NADH <-> 3S-Hydroxy-Octanoyl-CoA (n-C8:0 CoA) + NAD+ | cytosol | 1.1.1.211, 1.1.1.35 | (1089456.5.peg.2619 or 1089456.5.peg.4701 or 1089456.5.peg.6138 or 1089456.5.peg.4120 or 1089456.5.peg.5928 or 1089456.5.peg.2501) and 1089456.5.peg.2619 | -
ECOAH3: 3-hydroxyacyl-CoA dehydratase (3-hydroxyoctanoyl-CoA) | 3S-Hydroxy-Octanoyl-CoA (n-C8:0 CoA) <-> H2O + (2E)-Octenoyl-CoA (N-C8:0 CoA) | cytosol | 4.2.1.17, 4.2.1.74 | 1089456.5.peg.1859 or 1089456.5.peg.2102 or 1089456.5.peg.5928 or 1089456.5.peg.543 or 1089456.5.peg.1267 or 1089456.5.peg.4120 or 1089456.5.peg.3807 or 1089456.5.peg.3940 or 1089456.5.peg.4545 | -
ACACT4r: Acetyl-CoA C-acyltransferase (octanoyl-CoA) (r) | Acetyl-CoA + Octanoyl-CoA (n-C8:0CoA) <-> 3-oxodecanoyl-CoA (n-C10:0 CoA) + CoA | cytosol | 2.3.1.16, 2.3.1.9 | 1089456.5.peg.4042 or 1089456.5.peg.2618 or 1089456.5.peg.748 or 1089456.5.peg.4573 or 1089456.5.peg.2953 or 1089456.5.peg.4119 or 1089456.5.peg.5102 | -
HACD4: 3-hydroxyacyl-CoA dehydrogenase (3-oxodecanoyl-CoA) | 3-oxodecanoyl-CoA (n-C10:0 CoA) + H+ + NADH <-> 3-Hydroxy-Decanoyl Coenzyme A (N-C10:0 Coenzyme A) + NAD+ | cytosol | 1.1.1.211, 1.1.1.35 | (1089456.5.peg.2619 or 1089456.5.peg.4701 or 1089456.5.peg.6138 or 1089456.5.peg.4120 or 1089456.5.peg.5928 or 1089456.5.peg.2501) and 1089456.5.peg.2619 | -
ECOAH4: 3-hydroxyacyl-CoA dehydratase (3-hydroxydecanoyl-CoA) | 3-Hydroxy-Decanoyl Coenzyme A (N-C10:0 Coenzyme A) <-> 2E,Decanoyl Coenzyme A (N-C10:0 Coenzyme A) + H2O | cytosol | 4.2.1.17, 4.2.1.74 | 1089456.5.peg.1859 or 1089456.5.peg.2102 or 1089456.5.peg.5928 or 1089456.5.peg.543 or 1089456.5.peg.1267 or 1089456.5.peg.4120 or 1089456.5.peg.3807 or 1089456.5.peg.3940 or 1089456.5.peg.4545 | -
ACACT5r: Acetyl-CoA C-acyltransferase (decanoyl-CoA) (r) | Acetyl-CoA + Decanoyl-CoA (n-C10:0CoA) <-> 3-oxododecanoyl-CoA + CoA | cytosol | 2.3.1.9 | 1089456.5.peg.4042 or 1089456.5.peg.2618 or 1089456.5.peg.748 or 1089456.5.peg.4573 or 1089456.5.peg.2953 or 1089456.5.peg.4119 or 1089456.5.peg.5102 | -
HACD5: 3-hydroxyacyl-CoA dehydrogenase (3-oxododecanoyl-CoA) | 3-oxododecanoyl-CoA + H+ + NADH <-> 3-Hydroxy-Lauroyl Coenzyme A + NAD+ | cytosol | 1.1.1.211, 1.1.1.35 | (1089456.5.peg.2619 or 1089456.5.peg.4701 or 1089456.5.peg.6138 or 1089456.5.peg.4120 or 1089456.5.peg.5928 or 1089456.5.peg.2501) and 1089456.5.peg.2619 | -
ECOAH5: 3-hydroxyacyl-CoA dehydratase (3-hydroxydodecanoyl-CoA) | 3-Hydroxy-Lauroyl Coenzyme A <-> 2E,Lauroyl Coenzyme A + H2O | cytosol | 4.2.1.17, 4.2.1.74 | 1089456.5.peg.1859 or 1089456.5.peg.2102 or 1089456.5.peg.5928 or 1089456.5.peg.543 or 1089456.5.peg.1267 or 1089456.5.peg.4120 or 1089456.5.peg.3807 or 1089456.5.peg.3940 or 1089456.5.peg.4545 | -
ACACT6r: Acetyl-CoA C-acyltransferase (dodecanoyl-CoA) (r) | Acetyl-CoA + Dodecanoyl-CoA (n-C12:0CoA) <-> 3-oxotetradecanoyl-CoA + CoA | cytosol | 2.3.1.16, 2.3.1.9 | 1089456.5.peg.4042 or 1089456.5.peg.2618 or 1089456.5.peg.748 or 1089456.5.peg.4573 or 1089456.5.peg.2953 or 1089456.5.peg.4119 or 1089456.5.peg.5102 | -
HACD6: 3-hydroxyacyl-CoA dehydrogenase (3-oxotetradecanoyl-CoA) | 3-oxotetradecanoyl-CoA + H+ + NADH <-> (S)-3-hydroxytetradecanoyl-CoA + NAD+ | cytosol | 1.1.1.211, 1.1.1.35 | (1089456.5.peg.2619 or 1089456.5.peg.4701 or 1089456.5.peg.6138 or 1089456.5.peg.4120 or 1089456.5.peg.5928 or 1089456.5.peg.2501) and 1089456.5.peg.2619 | -
ECOAH6: 3-hydroxyacyl-CoA dehydratase (3-hydroxytetradecanoyl-CoA) | (S)-3-hydroxytetradecanoyl-CoA <-> H2O + (2E)-tetradecenoyl-CoA (4-) | cytosol | 4.2.1.17, 4.2.1.74 | 1089456.5.peg.1859 or 1089456.5.peg.2102 or 1089456.5.peg.5928 or 1089456.5.peg.543 or 1089456.5.peg.1267 or 1089456.5.peg.4120 or 1089456.5.peg.3807 or 1089456.5.peg.3940 or 1089456.5.peg.4545 | -
ACACT7r: Acetyl-CoA C-acyltransferase (tetradecanoyl-CoA) (r) | Acetyl-CoA + Tetradecanoyl-CoA (n-C14:0CoA) <-> 3-oxopalmitoyl-CoA(4-) + CoA | cytosol | 2.3.1.155, 2.3.1.16, 2.3.1.9 | 1089456.5.peg.4042 or 1089456.5.peg.2618 or 1089456.5.peg.748 or 1089456.5.peg.4573 or 1089456.5.peg.2953 or 1089456.5.peg.4119 or 1089456.5.peg.5102 | -
HACD7: 3-hydroxyacyl-CoA dehydrogenase (3-oxohexadecanoyl-CoA) | 3-oxopalmitoyl-CoA(4-) + H+ + NADH <-> 3-hydroxyhexadecanoyl-CoA + NAD+ | cytosol | 1.1.1.211, 1.1.1.35 | (1089456.5.peg.2619 or 1089456.5.peg.4701 or 1089456.5.peg.6138 or 1089456.5.peg.4120 or 1089456.5.peg.5928 or 1089456.5.peg.2501) and 1089456.5.peg.2619 | -
ECOAH7: 3-hydroxyacyl-CoA dehydratase (3-hydroxyhexadecanoyl-CoA) | 3-hydroxyhexadecanoyl-CoA <-> H2O + (2E)-Hexadecenoyl-CoA | cytosol | 4.2.1.17, 4.2.1.74 | 1089456.5.peg.1859 or 1089456.5.peg.2102 or 1089456.5.peg.5928 or 1089456.5.peg.543 or 1089456.5.peg.1267 or 1089456.5.peg.4120 or 1089456.5.peg.3807 or 1089456.5.peg.3940 or 1089456.5.peg.4545 | -
ACCOAC: Acetyl Coenzyme A Carboxylase | Acetyl-CoA + ATP-energy + Bicarbonate -> ADP + H+ + Malonyl-CoA + phosphate | cytosol | 6.4.1.2 | 1089456.5.peg.5681 or (1089456.5.peg.2260 or 1089456.5.peg.3130 or 1089456.5.peg.5680 or 1089456.5.peg.2261) | -
MCOATA: Malonyl Coenzyme A-Acp Transacylase | Acyl carrier protein + Malonyl-CoA <-> CoA + Malonyl-[acyl-carrier protein] | cytosol | 2.3.1.-, 2.3.1.0, 2.3.1.39 | 1089456.5.peg.4441 or 1089456.5.peg.4072 | -
KAS14: Beta-ketoacyl-ACP synthase | Acetyl-ACP + H+ + Malonyl-[acyl-carrier protein] -> Acyl carrier protein + Acetoacetyl-ACP + CO2 | cytosol | 2.3.1.-, 2.3.1.179, 2.3.1.180 | ((1089456.5.peg.4394 or 1089456.5.peg.1932 or 1089456.5.peg.4445) and 1089456.5.peg.4068) or 1089456.5.peg.2482 | -
ACOATA: Acetyl Coenzyme A Acp Transacylase | Acetyl-CoA + Acyl carrier protein <-> Acetyl-ACP + CoA | cytosol | 2.3.1.-, 2.3.1.179, 2.3.1.180 | (1089456.5.peg.4394 or 1089456.5.peg.1932 or 1089456.5.peg.4445) and 1089456.5.peg.4068 | -

Genes: 1089456.5.peg.1859, 1089456.5.peg.2102, 1089456.5.peg.5928, 1089456.5.peg.543, 1089456.5.peg.1267, 1089456.5.peg.4120, 1089456.5.peg.3807, 1089456.5.peg.3940, 1089456.5.peg.4545, 1089456.5.peg.4042, 1089456.5.peg.2618, 1089456.5.peg.748, 1089456.5.peg.4573, 1089456.5.peg.2953, 1089456.5.peg.4119, 1089456.5.peg.5102, 1089456.5.peg.3552, 1089456.5.peg.4700, 1089456.5.peg.4394, 1089456.5.peg.1932, 1089456.5.peg.4445, 1089456.5.peg.4068, 1089456.5.peg.2482, 1089456.5.peg.4441, 1089456.5.peg.4072, 1089456.5.peg.5681, 1089456.5.peg.2260, 1089456.5.peg.3130, 1089456.5.peg.5680, 1089456.5.peg.2261, 1089456.5.peg.2619, 1089456.5.peg.4701, 1089456.5.peg.6138, 1089456.5.peg.2501